Pathway: Ubiquinone and other terpenoid-quinone biosynthesis - Porphyromonas gingivalis W83
KEGG pathway pgi00130
Organism: Porphyromonas gingivalis W83 (Prokaryotes > Bacteria > Bacteroidota > Porphyromonas)
The steps and any description are KEGG's general ones. This genome's genes are matched to them by orthology.
Class: Metabolism > Metabolism of cofactors and vitamins

Ubiquinone (UQ), also called coenzyme Q, and plastoquinone (PQ) are electron carriers in oxidative phosphorylation and photosynthesis, respectively. The quinoid nucleus of ubiquinone is derived from the shikimate pathway; 4-hydroxybenzoate is directly formed from chorismate in bacteria, while it can be formed from either chorismate or tyrosine in yeast. The following biosynthesis of terpenoid moiety involves reactions of prenylation, decarboxylation, and three hydroxylations alternating with three methylations. The order of these reactions are somewhat different between bacteria and yeast. Phylloquinone (vitamin K1), menaquinone (vitamin K2), and tocopherol (vitamin E) are fat-soluble vitamins. Phylloquinone is a compound present in all photosynthetic plants serving as a cofactor for photosystem I-mediated electron transport. Menaquinone is an obligatory component of the electron-transfer pathway in bacteria.

## Menaquinone biosynthesis, chorismate (+ polyprenyl-PP) => menaquinol (module M00116, partly present)
Step 1: Chorismate <=> Isochorismate (R01717, EC 5.4.4.2). Catalysed by isochorismate synthase: PG_1525.
Step 2: Isochorismate => 2-Succinyl-5-enolpyruvyl-6-hydroxy-3-cyclohexene-1-carboxylate. Isochorismate + 2-Oxoglutarate <=> 2-Succinyl-5-enolpyruvyl-6-hydroxy-3-cyclohexene-1-carboxylate + CO2 (R08165, EC 2.2.1.9). Catalysed by 2-succinyl-5-enolpyruvyl-6-hydroxy-3-cyclohexene-1-carboxylate synthase: menD (PG_1524).
Step 3: 2-Succinyl-5-enolpyruvyl-6-hydroxy-3-cyclohexene-1-carboxylate => (1R,6R)-6-Hydroxy-2-succinylcyclohexa-2,4-diene-1-carboxylate. Reaction R08166. No gene is listed for this step.
Step 4: (1R,6R)-6-Hydroxy-2-succinylcyclohexa-2,4-diene-1-carboxylate => 2-Succinylbenzoate. Reaction R04031. No gene is listed for this step.
Step 5: 2-Succinylbenzoate => 2-Succinylbenzoyl-CoA. ATP + 2-Succinylbenzoate + CoA <=> AMP + Diphosphate + 2-Succinylbenzoyl-CoA (R04030, EC 6.2.1.26). Catalysed by o-succinylbenzoate---CoA ligase: PG_1521.
Step 6: 2-Succinylbenzoyl-CoA <=> 1,4-Dihydroxy-2-naphthoyl-CoA. 2-Succinylbenzoyl-CoA <=> 1,4-Dihydroxy-2-naphthoyl-CoA + H2O (R07263, EC 4.1.3.36). Catalysed by naphthoate synthase: menB (PG_1523).
Step 7: 1,4-Dihydroxy-2-naphthoyl-CoA => 1,4-Dihydroxy-2-naphthoate. Reaction R07262. No gene is listed for this step.
Step 8: 1,4-Dihydroxy-2-naphthoate + all-trans-Polyprenyl diphosphate => Demethylmenaquinol. all-trans-Polyprenyl diphosphate + 1,4-Dihydroxy-2-naphthoate <=> Demethylmenaquinol + Diphosphate + CO2 (R10757, EC 2.5.1.74). Catalysed by 1,4-dihydroxy-2-naphthoate polyprenyltransferase: menA (PG_2187).
Step 9: Demethylmenaquinol => Menaquinol. Demethylmenaquinol + S-Adenosyl-L-methionine <=> Menaquinol + S-Adenosyl-L-homocysteine (R09736, EC 2.1.1.163). Catalysed by demethylmenaquinone methyltransferase / 2-methoxy-6-polyprenyl-1,4-benzoquinol methylase: ubiE (PG_0977).

## Further reactions
  2-Methoxy-6-all-trans-polyprenyl-1,4-benzoquinol => 5-Methoxy-2-methyl-3-(all-trans-polyprenyl)benzene-1,4-diol. S-Adenosyl-L-methionine + 2-Methoxy-6-all-trans-polyprenyl-1,4-benzoquinol <=> S-Adenosyl-L-homocysteine + 5-Methoxy-2-methyl-3-(all-trans-polyprenyl)benzene-1,4-diol (R09737, EC 2.1.1.201). Catalysed by demethylmenaquinone methyltransferase / 2-methoxy-6-polyprenyl-1,4-benzoquinol methylase: ubiE.
  2-Polyprenyl-6-methoxy-1,4-benzoquinone + S-Adenosyl-L-methionine <=> 2-Polyprenyl-3-methyl-6-methoxy-1,4-benzoquinone + S-Adenosyl-L-homocysteine (R08774). Catalysed by demethylmenaquinone methyltransferase / 2-methoxy-6-polyprenyl-1,4-benzoquinol methylase: ubiE.
